# Valine, leucine and isoleucine degradation - Agarivorans sp. Z349TD_7
KEGG pathway agaz00280
Organism: Agarivorans sp. Z349TD_7 (Prokaryotes > Bacteria > other Gammaproteobacteria > Agarivorans)
The steps and any description are KEGG's general ones. This genome's genes are matched to them by orthology.
Only part of this genome's gene assignments is listed here.
Class: Metabolism > Amino acid metabolism

Reactions:
* Enzyme N6-(dihydrolipoyl)lysine => Enzyme N6-(lipoyl)lysine. Enzyme N6-(dihydrolipoyl)lysine + NAD+ <=> Enzyme N6-(lipoyl)lysine + NADH + H+ (R07618, EC 1.8.1.4). Catalysed by dihydrolipoyl dehydrogenase: lpdA (ACRRSZ_11560).
